One subsystem of AGORA2 Enterococcus faecalis ERV41, a genome-scale metabolic model of Enterococcus faecalis ERV41, version 2.01: 6 reactions and 6 genes.

reaction | equation | compartment | EC | gene rule | PMID
2-Hydroxy-3-oxoadipate glyoxylate-lyase (carboxylating) | 2-Hydroxy-3-oxoadipate + CO2 ⇌ 2-Oxoglutarate + glyoxylate + H+ | cytosol | - | HMPREF1334_RS06895 | -
3-Ethylmalate glyoxylate-lyase (CoA-butanoylating) | 3-Ethylmalate + CoA + H+ ⇌ Butanoyl-CoA + glyoxylate + H2O | cytosol | - | WP_002383427.1 | -
Glyoxylate Oxidase | glyoxylate + H2O + NAD+ → 2 H+ + NADH + oxalate(2-) | cytosol | - | WP_002383875.1 or WP_002357511.1 | -
Phosphoglycolate Phosphatase | 2-phosphonatoglycolate(3-) + H2O → glycolate + phosphate | cytosol | 3.1.3.18 | HMPREF1334_RS18635 | -
tartronate semialdehyde reductase irreversible | 2-Hydroxy-3-oxopropanoate + H+ + NADH → D-glycerate + NAD+ | cytosol | - | HMPREF1334_RS06350 or HMPREF1334_RS06350 | -
tartronate semialdehyde reductase, NADP | 2-Hydroxy-3-oxopropanoate + H+ + NADPH ⇌ D-glycerate + NADP+ | cytosol | 1.1.1.60 | HMPREF1334_RS06350 or HMPREF1334_RS06350 | -

Subsystem: Glyoxylate and dicarboxylate metabolism